One subsystem of KBase model GCF_000017405.1, a genome-scale metabolic model of Brucella anthropi ATCC 49188: 6 reactions and 7 genes.
The model file names no subsystems; reactions are grouped by the subsystem or pathway that their identifiers have in BiGG, VMH, KEGG or MetaCyc, so a group may be only a fragment of its pathway.

1. Biotin synthase, EC 2.8.1.6
   S-Adenosyl-L-methionine + S + Dethiobiotin -> L-Methionine + H+ + BIOT + 5'-Deoxyadenosine  (cytosol)
   Genes: OANT_RS14630

2. 2C-methyl-D-erythritol 2,4 cyclodiphosphate dehydratase
   NADH + H+ + 2-C-methyl-D-erythritol2-4-cyclodiphosphate -> H2O + NAD + 1-Hydroxy-2-methyl-2-butenyl 4-diphosphate  (cytosol)
   Genes: OANT_RS05805

3. thiazole phosphate synthesis
   ATP + L-Tyrosine + L-Cysteine + 1-deoxy-D-xylulose5-phosphate -> H2O + CO2 + PPi + AMP + L-Alanine + 2 H+ + 4-Methyl-5--2-phosphoethyl-thiazole + 4-Hydroxy-benzylalcohol  (cytosol)
   Genes: OANT_RS01500 and OANT_RS01495 and OANT_RS20740 and OANT_RS11715

4. Cobalt-precorrin-2 C(20)-methyltransferase, EC 2.1.1.151
   S-Adenosyl-L-methionine + 2 H+ + Cobalt-precorrin 2 <-> S-Adenosyl-homocysteine + Cobalt-precorrin 3  (cytosol)
   Genes: OANT_RS09860

5. 4-amino-2-methyl-5-phosphomethylpyrimidine synthetase
   H2O + NAD + AIR -> NADH + 2 Formate + 4 H+ + 4-Amino-5-phosphomethyl-2-methylpyrimidine  (cytosol)

6. S-adenosylmethione:2-demethylmenaquinone methyltransferase
   S-Adenosyl-L-methionine + 2-Demethylmenaquinone 8 -> S-Adenosyl-homocysteine + H+ + Menaquinone 8  (cytosol)

Genes: OANT_RS14630, OANT_RS05805, OANT_RS01500, OANT_RS01495, OANT_RS20740, OANT_RS11715, OANT_RS09860

Subsystem: Cofactor and Prosthetic Group Biosynthesis